One subsystem of SRR9206146.asm1 (Gibbons-Lab/2021_microbiome_course_data), a genome-scale metabolic model of an organism or community that the file does not name: 16 reactions and 22 genes.
The model file names no subsystems; reactions are grouped by the subsystem or pathway that their identifiers have in BiGG, VMH, KEGG or MetaCyc, so a group may be only a fragment of its pathway.

- Coenzyme A + S Succinyldihydrolipoamide => Dihydrolipoamide + Succinyl-CoA in the cytosol. Oxoglutarate dehydrogenase (dihydrolipoamide S-succinyltransferase) (EC 2.3.1.61), encoded by k141_146_6. MetaNetX MNXR95656.
- ATP + Coenzyme A + Succinate <=> ADP + Phosphate + Succinyl-CoA in the cytosol. Succinyl-CoA synthetase (ADP-forming) (EC 6.2.1.5), encoded by k141_452_34 or (k141_271_3 and k141_271_4). Rhea 17661, 17662; KEGG R00405; MetaNetX MNXR104635.
- Flavin adenine dinucleotide reduced + Fumarate => Flavin adenine dinucleotide oxidized + Succinate in the cytosol. FRD (EC 1.3.5.1), encoded by k141_452_25. Rhea 30343, 30344; KEGG R00408; MetaNetX MNXR99636.
- Fumarate + Menaquinol 8 => Menaquinone 8 + Succinate in the cytosol. Fumarate reductase, encoded by k141_452_25. Rhea 29215, 29216; MetaNetX MNXR99637.
- 2-Demethylmenaquinol 8 + Fumarate => 2-Demethylmenaquinone 8 + Succinate in the cytosol. Fumarate reductase (EC 1.3.99.1), encoded by k141_452_25. MetaNetX MNXR99639.
- Fumarate + H2O <=> L-Malate in the cytosol. Fumarase (EC 4.2.1.2), encoded by k141_28_5 or k141_441_1 or k141_54_1. Rhea 12460, 12461; KEGG R01082; MetaNetX MNXR99705.
- L-Malate + Nicotinamide adenine dinucleotide <=> H+ + Nicotinamide adenine dinucleotide - reduced + Oxaloacetate in the cytosol. Malate dehydrogenase (EC 1.1.1.299, 1.1.1.37), encoded by k141_199_63. Rhea 21432, 21433; KEGG R00342; MetaNetX MNXR101439.
- Acetyl-CoA + H2O + Oxaloacetate => Citrate + Coenzyme A + H+ in the cytosol. Citrate synthase (EC 2.3.3.1, 2.3.3.16, 2.3.3.3), encoded by k141_429_65. Rhea 16845, 16846; KEGG R00351; MetaNetX MNXR96920.
- Citrate <=> Isocitrate in the cytosol. Aconitate hydratase (EC 4.2.1.3), encoded by k141_429_63 or (k141_134_56 and k141_134_57). Rhea 10336, 10337; KEGG R01324; MetaNetX MNXR95384.
- Cis-Aconitate + H2O <=> Isocitrate in the cytosol. Aconitase (half-reaction B, Isocitrate hydro-lyase) (EC 4.2.1.3), encoded by k141_429_63. Rhea 22144, 22145; KEGG R01900; MetaNetX MNXR95387.
- Isocitrate + Nicotinamide adenine dinucleotide phosphate <=> 2-Oxoglutarate + CO2 + Nicotinamide adenine dinucleotide phosphate - reduced in the cytosol. Isocitrate dehydrogenase (NADP) (EC 1.1.1.42), encoded by k141_429_64. Rhea 19629, 19630; KEGG R00267; MetaNetX MNXR100781.
- 2-Oxoglutarate + Coenzyme A + Nicotinamide adenine dinucleotide => CO2 + Nicotinamide adenine dinucleotide - reduced + Succinyl-CoA in the cytosol. 2-Oxogluterate dehydrogenase (EC 1.2.1.52, 1.2.4.2, 1.8.1.4, 2.3.1.61), encoded by k141_227_31 or k141_452_27 or (k141_146_4 and k141_146_6) or (k141_146_6 and k141_452_27). Rhea 27786, 27787; KEGG R08549; MetaNetX MNXR95655.
- 2-Oxoglutarate + Coenzyme A + 2 Oxidized ferredoxin => CO2 + 2 Reduced ferredoxin + H+ + Succinyl-CoA in the cytosol. MNXR84838, encoded by k141_329_21 and k141_329_22.
- 2-Oxoglutarate + H+ => CO2 + Succinic semialdehyde in the cytosol. 2 oxoglutarate decarboxylase (EC 4.1.1.71), encoded by k141_134_18 or k141_327_6. Rhea 10524, 10525; KEGG R00272; MetaNetX MNXR102243.
- Citrate <=> Cis-Aconitate + H2O in the cytosol. Aconitase (half-reaction A, Citrate hydro-lyase) (EC 4.2.1.3), encoded by k141_429_63. Rhea 10228, 10229; KEGG R01325; MetaNetX MNXR95386.
- Flavin adenine dinucleotide reduced + Fumarate => Flavin adenine dinucleotide oxidized + Succinate in the cytosol. Succinate dehydrogenase (EC 1.3.5.1), encoded by k141_270_67 or k141_452_25. Rhea 30343, 30344; KEGG R00408; MetaNetX MNXR99636.

Subsystem: Citric Acid Cycle